Organism: Saccharomyces cerevisiae S288C
Source: YMDB

Reactions of these enzymes among the pathway's metabolites
1. CDP-DG(16:0/16:0) + Glycerol 3-phosphate => PGP(16:0/16:0) + hydron + Cytidine monophosphate; enzyme: CDP-diacylglycerol--glycerol-3-phosphate 3-phosphatidyltransferase (PGS1)
2. PGP(16:0/16:0) + water => phosphate + PG(16:0/16:0); enzyme: Phosphatidylglycerophosphatase GEP4, mitochondrial (GEP4)
3. PG(16:0/16:0) + CDP-DG(16:0/16:0) => Cytidine monophosphate + Hydrogen Ion + CL(10:0/14:0/22:1(11Z)/26:1(9Z)); enzyme: Cardiolipin synthase (CRD1)
4. CL(10:0/14:0/22:1(11Z)/26:1(9Z)) => 1-MLCL(0:0/16:0/16:0/16:0); enzyme: Cld1p (N1P9W4)
5. PA(10:0/14:0) + Hydrogen Ion + Cytidine triphosphate => Pyrophosphate + CDP-DG(10:0/14:0); enzyme: Phosphatidate cytidylyltransferase (CDS1), Phosphatidate cytidylyltransferase, mitochondrial (TAM41)
6. CDP-DG(10:0/14:0) + Glycerol 3-phosphate => PGP(16:0/16:0) + Hydrogen Ion + Cytidine monophosphate; enzyme: CDP-diacylglycerol--glycerol-3-phosphate 3-phosphatidyltransferase (PGS1)
7. 2-MLCL(16:0/16:0/16:0/0:0) => CL(10:0/14:0/22:1(11Z)/26:1(9Z)); enzyme: Taz1p (N1NWI7)

Proteins
Probable 1-acyl-sn-glycerol-3-phosphate acyltransferase (SLC1, YDL052C, P33333); Glycerol-3-phosphate O-acyltransferase 1 (GPT1, YBL011W, P32784); Glycerol-3-phosphate O-acyltransferase 2 (GPT2, YKR067W, P36148); Lysophospholipid acyltransferase (ALE1, YOR175C, Q08548); CDP-diacylglycerol--glycerol-3-phosphate 3-phosphatidyltransferase (PGS1, YCL004W, P25578); Phosphatidate cytidylyltransferase (CDS1, YBR029C, P38221); Cardiolipin synthase (CRD1, YDL142C, Q07560); Lipase 5 (TGL5, YOR081C, Q12043); Lipase 4 (TGL4, YKR089C, P36165); Phosphatidylglycerophosphatase GEP4, mitochondrial (GEP4, YHR100C, P38812); Taz1p (N1NWI7); Cld1p (N1P9W4); Mitochondrial distribution and morphology protein 35 (MDM35, YKL053C-A, O60200); Mitochondrial distribution and morphology protein 10 (MDM10, YAL010C, P18409); Maintenance of mitochondrial morphology protein 1 (MMM1, YLL006W, P41800); Mitochondrial distribution and morphology protein 34 (MDM34, YGL219C, P53083); Phosphatidate cytidylyltransferase, mitochondrial (TAM41, YGR046W, P53230); Protein UPS1, mitochondrial (UPS1, YLR193C, Q05776); Lysophosphatidic acid:oleoyl-CoA acyltransferase 1 (LOA1, YPR139C, Q06508); Mitochondrial distribution and morphology protein 12 (MDM12, YOL009C, Q92328)

Metabolites
Coenzyme A; Glycerol 3-phosphate; Pyrophosphate; LPA(16:0/0:0); Cytidine triphosphate; Palmityl-CoA; Dihydroxyacetone phosphate; Cytidine monophosphate; NADPH; NADP; hexadec-2-enoyl-CoA; palmitoyl-CoA; hydron; water; phosphate; PA(16:0/16:1(9Z)); CL(10:0/14:0/22:1(11Z)/26:1(9Z)); 1-MLCL(0:0/16:0/16:0/16:0); 2-MLCL(16:0/16:0/16:0/0:0); CDP-DG(10:0/14:0); CDP-DG(16:0/16:0); PA(10:0/14:0); PGP(16:0/16:0); PG(16:0/16:0); Glycerone phosphate

Pathway: Cardiolipin Biosynthesis CL(10:0/14:0/22:1(11Z)/26:1(9Z)) (PW004245)